glutaminyl-tRNAgln biosynthesis via transamidation in Akkermansia muciniphila
Subsystem of YL44 (AGStecher/OMM12-Resource), a genome-scale metabolic model of Akkermansia muciniphila. It holds 3 reactions and 2 genes.

1. L-Glutamine amidohydrolase, EC 3.5.1.38, 3.5.1.2
   H2O + L-Glutamine -> NH3 + L-Glutamate  (cytosol)
   Genes: QQR32207_1

2. L-Glutamate:tRNA(Glu) ligase (AMP-forming), EC 6.1.1.17
   ATP + L-Glutamate + tRNA-Glu -> PPi + H+ + AMP + L-Glutamyl-tRNA-Glu  (cytosol)
   Genes: QQR33976_1

3. D-Glutamine amidohydrolase, EC 3.5.1.38, 3.5.1.2
   H2O + D-Glutamine -> NH3 + D-Glutamate  (cytosol)
   Genes: QQR32207_1

Genes: QQR32207_1, QQR33976_1